Nucleotide metabolism - Brevibacillus sp. NSP2.1
KEGG pathway brep01232
Organism: Brevibacillus sp. NSP2.1 (Prokaryotes > Bacteria > Bacilli > Brevibacillus)
Derived from the reference map by orthology, which does not show that the pathway is active here.
Only part of this genome's gene assignments is listed here.
Class: Pathway map

Deoxyribonucleotide biosynthesis, ADP/GDP/CDP/UDP => dATP/dGTP/dCTP/dUTP (module M00053, complete in this genome)
Step 1: ADP => dADP. dADP + Thioredoxin disulfide + H2O <=> Thioredoxin + ADP (R02017, EC 1.17.4.1). Catalysed by ribonucleoside-diphosphate reductase alpha chain: nrdE (M655_012975); ribonucleoside-diphosphate reductase beta chain: nrdF (M655_012980).
Step 2: dADP <=> dATP. ATP + dADP <=> ADP + dATP (R01137, EC 2.7.4.6). Catalysed by nucleoside-diphosphate kinase: ndk (M655_015280).
Step 3: New starting compound: GDP => dGDP. dGDP + Thioredoxin disulfide + H2O <=> GDP + Thioredoxin (R02019, EC 1.17.4.1). Catalysed by ribonucleoside-diphosphate reductase alpha chain: nrdE; ribonucleoside-diphosphate reductase beta chain: nrdF.
Step 4: dGDP <=> dGTP. ATP + dGDP <=> ADP + dGTP (R01857, EC 2.7.4.6). Catalysed by nucleoside-diphosphate kinase: ndk.
Step 5: New starting compound: CDP => dCDP. dCDP + Thioredoxin disulfide + H2O <=> Thioredoxin + CDP (R02024, EC 1.17.4.1). Catalysed by ribonucleoside-diphosphate reductase alpha chain: nrdE; ribonucleoside-diphosphate reductase beta chain: nrdF.
Step 6: dCDP <=> dCTP. ATP + dCDP <=> ADP + dCTP (R02326, EC 2.7.4.6). Catalysed by nucleoside-diphosphate kinase: ndk.
Step 7: New starting compound: UDP <=> dUDP. dUDP + Thioredoxin disulfide + H2O <=> Thioredoxin + UDP (R02018, EC 1.17.4.1). Catalysed by ribonucleoside-diphosphate reductase alpha chain: nrdE; ribonucleoside-diphosphate reductase beta chain: nrdF.
Step 8: dUDP <=> dUTP. ATP + dUDP <=> ADP + dUTP (R02331, EC 2.7.4.6). Catalysed by nucleoside-diphosphate kinase: ndk.

Pyrimidine deoxyribonucleotide biosynthesis, UDP => dTTP (module M00938, complete in this genome)
Step 1: UDP <=> dUDP. Reaction R02018 (nrdE, nrdF), as in step 7 of module M00053.
Step 2: dUDP <=> dUTP. Reaction R02331 (ndk), as in step 8 of module M00053.
Step 3: dUTP => dUMP. dUTP + H2O <=> dUMP + Diphosphate (R02100, EC 3.6.1.23). Catalysed by dUTP diphosphatase: dut (M655_014845), dut (M655_024955).
Step 4: dUMP => dTMP. 5,10-Methylenetetrahydrofolate + dUMP + NADPH + H+ <=> Tetrahydrofolate + dTMP + NADP+ (R06613, EC 2.1.1.148). Catalysed by thymidylate synthase (FAD): thyX (M655_024950).
Step 5: dTMP => dTDP. ATP + dTMP <=> ADP + dTDP (R02094, EC 2.7.4.9). Catalysed by dTMP kinase: M655_000245.
Step 6: dTDP <=> dTTP. ATP + dTDP <=> ADP + dTTP (R02093, EC 2.7.4.6). Catalysed by nucleoside-diphosphate kinase: ndk.

Adenine ribonucleotide biosynthesis, IMP => ADP,ATP (module M00049, complete in this genome)
Step 1: IMP => N6-(1,2-Dicarboxyethyl)-AMP. Reaction R01135.
Step 2: N6-(1,2-Dicarboxyethyl)-AMP => AMP. N6-(1,2-Dicarboxyethyl)-AMP <=> Fumarate + AMP (R01083, EC 4.3.2.2). Catalysed by adenylosuccinate lyase: purB (M655_024635).
Step 3: AMP <=> ADP. Reaction R00127 or R00333.
Step 4: ADP <=> ATP. ATP + NDP <=> ADP + Nucleoside triphosphate (R00331, EC 2.7.4.6). Catalysed by nucleoside-diphosphate kinase: ndk.

Guanine ribonucleotide biosynthesis, IMP => GDP,GTP (module M00050, partly present)
Step 1: IMP => Xanthosine 5'-phosphate. Reaction R01130.
Step 2: Xanthosine 5'-phosphate => GMP. ATP + Xanthosine 5'-phosphate + Ammonia <=> AMP + Diphosphate + GMP (R01230, EC 6.3.5.2). Catalysed by GMP synthase (glutamine-hydrolysing): guaA (M655_024670). Alternatively: ATP + Xanthosine 5'-phosphate + L-Glutamine + H2O <=> AMP + Diphosphate + GMP + L-Glutamate (R01231, EC 6.3.5.2). Catalysed by GMP synthase (glutamine-hydrolysing): guaA.
Step 3: GMP <=> GDP. ATP + GMP <=> ADP + GDP (R00332, EC 2.7.4.8). Catalysed by guanylate kinase: gmk (M655_010805).
Step 4: GDP <=> GTP. ATP + GDP <=> ADP + GTP (R00330, EC 2.7.4.6). Catalysed by nucleoside-diphosphate kinase: ndk.

Guanine ribonucleotide degradation, GMP => Urate (module M00959, partly present)
Step 1: GMP => Guanosine. GMP + H2O <=> Guanosine + Orthophosphate (R01227, EC 3.1.3.5). Catalysed by 5'/3'-nucleotidase: surE (M655_008865), surE (M655_025955).
Step 2: Guanosine <=> Guanine. Guanosine + Orthophosphate <=> Guanine + alpha-D-Ribose 1-phosphate (R02147, EC 2.4.2.1). Catalysed by purine-nucleoside phosphorylase: deoD (M655_006460), deoD (M655_013680).
Step 3: Guanine => Xanthine. Reaction R01676.
Step 4: Xanthine => Urate. Reaction R02103 or R02107.

Further reactions
IMP => Inosine. IMP + H2O <=> Inosine + Orthophosphate (R01126, EC 3.1.3.5). Catalysed by 5'/3'-nucleotidase: surE.
AMP => Adenosine. AMP + H2O <=> Adenosine + Orthophosphate (R00183, EC 3.1.3.5). Catalysed by 5'/3'-nucleotidase: surE.
Inosine <=> Hypoxanthine. Inosine + Orthophosphate <=> Hypoxanthine + alpha-D-Ribose 1-phosphate (R01863, EC 2.4.2.1). Catalysed by purine-nucleoside phosphorylase: deoD.
UDP <=> UTP. ATP + UDP <=> ADP + UTP (R00156, EC 2.7.4.6). Catalysed by nucleoside-diphosphate kinase: ndk.
CTP <=> CDP. ATP + CDP <=> ADP + CTP (R00570, EC 2.7.4.6). Catalysed by nucleoside-diphosphate kinase: ndk.
Adenine <=> AMP. AMP + Diphosphate <=> Adenine + 5-Phospho-alpha-D-ribose 1-diphosphate (R00190, EC 2.4.2.7). Catalysed by adenine phosphoribosyltransferase: M655_018165.
Hypoxanthine => IMP. IMP + Diphosphate <=> Hypoxanthine + 5-Phospho-alpha-D-ribose 1-diphosphate (R01132, EC 2.4.2.8). Catalysed by hypoxanthine phosphoribosyltransferase: hpt (M655_000010).
dGMP => Deoxyguanosine. dGMP + H2O <=> Deoxyguanosine + Orthophosphate (R01968, EC 3.1.3.5). Catalysed by 5'/3'-nucleotidase: surE.
Deoxyguanosine <=> Guanine. Deoxyguanosine + Orthophosphate <=> Guanine + 2-Deoxy-D-ribose 1-phosphate (R01969, EC 2.4.2.1). Catalysed by purine-nucleoside phosphorylase: deoD.
Guanine => GMP. GMP + Diphosphate <=> Guanine + 5-Phospho-alpha-D-ribose 1-diphosphate (R01229, EC 2.4.2.22, 2.4.2.8). Catalysed by hypoxanthine phosphoribosyltransferase: hpt; xanthine phosphoribosyltransferase: M655_007115.
dGMP <=> dGDP. ATP + dGMP <=> ADP + dGDP (R02090, EC 2.7.4.8). Catalysed by guanylate kinase: gmk.
Uracil => UMP. UMP + Diphosphate <=> Uracil + 5-Phospho-alpha-D-ribose 1-diphosphate (R00966, EC 2.4.2.9). Catalysed by uracil phosphoribosyltransferase: upp (M655_002600); pyrimidine operon attenuation protein / uracil phosphoribosyltransferase: pyrR (M655_010590).
UMP => Uridine. UMP + H2O <=> Uridine + Orthophosphate (R00963, EC 3.1.3.5). Catalysed by 5'/3'-nucleotidase: surE.
Uridine => UMP. ATP + Uridine <=> ADP + UMP (R00964, EC 2.7.1.48). Catalysed by uridine kinase: udk (M655_018005).
Uridine => UMP. GTP + Uridine <=> GDP + UMP (R00968, EC 2.7.1.48). Catalysed by uridine kinase: udk.
CMP => Cytidine. CMP + H2O <=> Cytidine + Orthophosphate (R00511, EC 3.1.3.5). Catalysed by 5'/3'-nucleotidase: surE.
Cytidine => CMP. ATP + Cytidine <=> ADP + CMP (R00513, EC 2.7.1.48). Catalysed by uridine kinase: udk.
Cytidine => CMP. GTP + Cytidine <=> GDP + CMP (R00517, EC 2.7.1.48). Catalysed by uridine kinase: udk.
Cytidine => Uridine. Cytidine + H2O <=> Uridine + Ammonia (R01878, EC 3.5.4.5). Catalysed by cytidine deaminase: cdd (M655_017370).
dUMP => dUDP. ATP + dUMP <=> ADP + dUDP (R02098, EC 2.7.4.9). Catalysed by dTMP kinase: M655_000245.
dUMP => Deoxyuridine. dUMP + H2O <=> Deoxyuridine + Orthophosphate (R02102, EC 3.1.3.5). Catalysed by 5'/3'-nucleotidase: surE.
dCMP => Deoxycytidine. dCMP + H2O <=> Deoxycytidine + Orthophosphate (R01664, EC 3.1.3.5). Catalysed by 5'/3'-nucleotidase: surE.
Deoxycytidine => dCMP. ATP + Deoxycytidine <=> ADP + dCMP (R01666, EC 2.7.1.74). Catalysed by deoxyadenosine/deoxycytidine kinase: M655_016995.
Deoxycytidine => Deoxyuridine. Deoxycytidine + H2O <=> Deoxyuridine + Ammonia (R02485, EC 3.5.4.5). Catalysed by cytidine deaminase: cdd.
dTMP => Thymidine. dTMP + H2O <=> Thymidine + Orthophosphate (R01569, EC 3.1.3.5). Catalysed by 5'/3'-nucleotidase: surE.
Adenosine <=> Adenine. Adenosine + Orthophosphate <=> Adenine + alpha-D-Ribose 1-phosphate (R01561, EC 2.4.2.1). Catalysed by purine-nucleoside phosphorylase: deoD.
Xanthine => Xanthosine 5'-phosphate. Xanthosine 5'-phosphate + Diphosphate <=> Xanthine + 5-Phospho-alpha-D-ribose 1-diphosphate (R02142, EC 2.4.2.22, 2.4.2.8). Catalysed by hypoxanthine phosphoribosyltransferase: hpt; xanthine phosphoribosyltransferase: M655_007115.
Xanthosine 5'-phosphate => Xanthosine. Xanthosine 5'-phosphate + H2O <=> Xanthosine + Orthophosphate (R02719, EC 3.1.3.5). Catalysed by 5'/3'-nucleotidase: surE.
Xanthosine <=> Xanthine. Xanthosine + Orthophosphate <=> Xanthine + alpha-D-Ribose 1-phosphate (R02297, EC 2.4.2.1). Catalysed by purine-nucleoside phosphorylase: deoD.
ATP => dATP. dATP + Thioredoxin disulfide + H2O <=> ATP + Thioredoxin (R02014, EC 1.17.4.2). Catalysed by ribonucleoside-triphosphate reductase (thioredoxin): nrdJ (M655_020665), nrdJ (M655_024975).
GTP => dGTP. dGTP + Thioredoxin disulfide + H2O <=> GTP + Thioredoxin (R02020, EC 1.17.4.2). Catalysed by ribonucleoside-triphosphate reductase (thioredoxin): nrdJ.
UTP => dUTP. dUTP + Thioredoxin disulfide + H2O <=> UTP + Thioredoxin (R02023, EC 1.17.4.2). Catalysed by ribonucleoside-triphosphate reductase (thioredoxin): nrdJ.
CTP => dCTP. dCTP + Thioredoxin disulfide + H2O <=> CTP + Thioredoxin (R02022, EC 1.17.4.2). Catalysed by ribonucleoside-triphosphate reductase (thioredoxin): nrdJ.
dIDP <=> dITP. ATP + dIDP <=> ADP + dITP (R03530, EC 2.7.4.6). Catalysed by nucleoside-diphosphate kinase: ndk.
2'-Deoxyinosine 5'-phosphate => Deoxyinosine. 2'-Deoxyinosine 5'-phosphate + H2O <=> Deoxyinosine + Orthophosphate (R12958, EC 3.1.3.5). Catalysed by 5'/3'-nucleotidase: surE.
Deoxyinosine <=> Hypoxanthine. Deoxyinosine + Orthophosphate <=> Hypoxanthine + 2-Deoxy-D-ribose 1-phosphate (R02748, EC 2.4.2.1). Catalysed by purine-nucleoside phosphorylase: deoD.
XTP => XDP. XTP + H2O <=> XDP + Orthophosphate (R12589, EC 3.6.1.73). Catalysed by inosine/xanthosine triphosphatase: M655_008395.
ITP => IDP. ITP + H2O <=> IDP + Orthophosphate (R00719, EC 3.6.1.73). Catalysed by inosine/xanthosine triphosphatase: M655_008395.
IDP <=> ITP. ATP + IDP <=> ADP + ITP (R00722, EC 2.7.4.6). Catalysed by nucleoside-diphosphate kinase: ndk.
dAMP => Deoxyadenosine. dAMP + H2O <=> Deoxyadenosine + Orthophosphate (R02088, EC 3.1.3.5). Catalysed by 5'/3'-nucleotidase: surE.
Deoxyadenosine => dAMP. ATP + Deoxyadenosine <=> ADP + dAMP (R02089, EC 2.7.1.76). Catalysed by deoxyadenosine/deoxycytidine kinase: M655_016995.
Deoxyadenosine <=> Adenine. Deoxyadenosine + Orthophosphate <=> Adenine + 2-Deoxy-D-ribose 1-phosphate (R02557, EC 2.4.2.1). Catalysed by purine-nucleoside phosphorylase: deoD.

Modules complete in this genome
Adenine ribonucleotide biosynthesis, IMP => ADP,ATP (M00049)
Deoxyribonucleotide biosynthesis, ADP/GDP/CDP/UDP => dATP/dGTP/dCTP/dUTP (M00053)
Pyrimidine deoxyribonucleotide biosynthesis, UDP => dTTP (M00938)
